# Valine, leucine and isoleucine degradation - Sphingobium sp. AntQ-1
KEGG pathway spag00280
Organism: Sphingobium sp. AntQ-1 (Prokaryotes > Bacteria > Alphaproteobacteria > Sphingobium)
The steps and any description are KEGG's general ones. This genome's genes are matched to them by orthology.
Only part of this genome's gene assignments is listed here.
Class: Metabolism > Amino acid metabolism

Leucine degradation, leucine => acetoacetate + acetyl-CoA (module M00036, partly present):
1) L-Leucine <=> 4-Methyl-2-oxopentanoate. L-Leucine + 2-Oxoglutarate <=> 4-Methyl-2-oxopentanoate + L-Glutamate (R01090, EC 2.6.1.42). Catalysed by branched-chain amino acid aminotransferase: ilvE (sphantq_01649).
2) 4-Methyl-2-oxopentanoate + Enzyme N6-(lipoyl)lysine => [Dihydrolipoyllysine-residue (2-methylpropanoyl)transferase] S-(3-methylbutanoyl)dihydrolipoyllysine. 4-Methyl-2-oxopentanoate + Thiamin diphosphate <=> 3-Methyl-1-hydroxybutyl-ThPP + CO2 (R07601, EC 1.2.4.4). Catalysed by 2-oxoisovalerate dehydrogenase E1 component subunit alpha: bkdA1 (sphantq_03412); 2-oxoisovalerate dehydrogenase E1 component subunit beta: bkdA2 (sphantq_03413). Then: 3-Methyl-1-hydroxybutyl-ThPP + Enzyme N6-(lipoyl)lysine <=> [Dihydrolipoyllysine-residue (2-methylpropanoyl)transferase] S-(3-methylbutanoyl)dihydrolipoyllysine + Thiamin diphosphate (R07602, EC 1.2.4.4). Catalysed by 2-oxoisovalerate dehydrogenase E1 component subunit alpha: bkdA1; 2-oxoisovalerate dehydrogenase E1 component subunit beta: bkdA2.
3) [Dihydrolipoyllysine-residue (2-methylpropanoyl)transferase] S-(3-methylbutanoyl)dihydrolipoyllysine => 3-Methylbutanoyl-CoA + Enzyme N6-(dihydrolipoyl)lysine. Reaction R04097.
4) Enzyme N6-(dihydrolipoyl)lysine => Enzyme N6-(lipoyl)lysine. Enzyme N6-(dihydrolipoyl)lysine + NAD+ <=> Enzyme N6-(lipoyl)lysine + NADH + H+ (R07618, EC 1.8.1.4). Catalysed by dihydrolipoyl dehydrogenase: lpd3 (sphantq_02647), lpd (sphantq_03640).
5) From the product of step 3: 3-Methylbutanoyl-CoA => 3-Methylcrotonyl-CoA. 3-Methylbutanoyl-CoA + FAD <=> 3-Methylcrotonyl-CoA + FADH2 (R04095, EC 1.3.8.4, 1.3.8.7). Catalysed by acyl-CoA dehydrogenase: carC (sphantq_03847), mmgC_3 (sphantq_03870); isovaleryl-CoA dehydrogenase: acdA_3 (sphantq_03763).
6) 3-Methylcrotonyl-CoA => 3-Methylglutaconyl-CoA. ATP + 3-Methylcrotonyl-CoA + HCO3- <=> ADP + Orthophosphate + 3-Methylglutaconyl-CoA (R04138, EC 6.4.1.4). Catalysed by 3-methylcrotonyl-CoA carboxylase alpha subunit: accA1_2 (sphantq_03761).
7) 3-Methylglutaconyl-CoA <=> (S)-3-Hydroxy-3-methylglutaryl-CoA. Reaction R02085.
8) (S)-3-Hydroxy-3-methylglutaryl-CoA => Acetoacetate. (S)-3-Hydroxy-3-methylglutaryl-CoA <=> Acetyl-CoA + Acetoacetate (R01360, EC 4.1.3.4). Catalysed by hydroxymethylglutaryl-CoA lyase: yngG (sphantq_04746).

Propanoyl-CoA metabolism, propanoyl-CoA => succinyl-CoA (module M00741, partly present):
1) Propanoyl-CoA => (S)-Methylmalonyl-CoA. ATP + Propanoyl-CoA + HCO3- <=> ADP + Orthophosphate + (S)-Methylmalonyl-CoA (R01859, EC 6.4.1.3). Catalysed by propionyl-CoA carboxylase alpha subunit: accA1_1 (sphantq_03343); propionyl-CoA carboxylase beta subunit: pccB (sphantq_03339).
2) (S)-Methylmalonyl-CoA <=> (R)-Methylmalonyl-CoA. Reaction R02765.
3) (R)-Methylmalonyl-CoA <=> Succinyl-CoA (R00833, EC 5.4.99.2). Catalysed by methylmalonyl-CoA mutase: mcm (sphantq_03341).

Further reactions:
3-Methyl-2-oxobutanoic acid + Thiamin diphosphate => 2-Methyl-1-hydroxypropyl-ThPP. 3-Methyl-2-oxobutanoic acid + Thiamin diphosphate <=> 2-Methyl-1-hydroxypropyl-ThPP + CO2 (R07599, EC 1.2.4.4). Catalysed by 2-oxoisovalerate dehydrogenase E1 component subunit alpha: bkdA1; 2-oxoisovalerate dehydrogenase E1 component subunit beta: bkdA2.
2-Methyl-1-hydroxypropyl-ThPP + Enzyme N6-(lipoyl)lysine <=> [Dihydrolipoyllysine-residue (2-methylpropanoyl)transferase] S-(2-methylpropanoyl)dihydrolipoyllysine + Thiamin diphosphate (R07600, EC 1.2.4.4). Catalysed by 2-oxoisovalerate dehydrogenase E1 component subunit alpha: bkdA1; 2-oxoisovalerate dehydrogenase E1 component subunit beta: bkdA2.
(S)-3-Methyl-2-oxopentanoic acid + Thiamin diphosphate => 2-Methyl-1-hydroxybutyl-ThPP. (S)-3-Methyl-2-oxopentanoic acid + Thiamin diphosphate <=> 2-Methyl-1-hydroxybutyl-ThPP + CO2 (R07603, EC 1.2.4.4). Catalysed by 2-oxoisovalerate dehydrogenase E1 component subunit alpha: bkdA1; 2-oxoisovalerate dehydrogenase E1 component subunit beta: bkdA2.
Enzyme N6-(lipoyl)lysine + 2-Methyl-1-hydroxybutyl-ThPP => [Dihydrolipoyllysine-residue (2-methylpropanoyl)transferase] S-(2-methylbutanoyl)dihydrolipoyllysine + Thiamin diphosphate. 2-Methyl-1-hydroxybutyl-ThPP + Enzyme N6-(lipoyl)lysine <=> [Dihydrolipoyllysine-residue (2-methylpropanoyl)transferase] S-(2-methylbutanoyl)dihydrolipoyllysine + Thiamin diphosphate (R07604, EC 1.2.4.4). Catalysed by 2-oxoisovalerate dehydrogenase E1 component subunit alpha: bkdA1; 2-oxoisovalerate dehydrogenase E1 component subunit beta: bkdA2.
(S)-2-Methylbutanoyl-CoA => 2-Methylbut-2-enoyl-CoA. (S)-2-Methylbutanoyl-CoA + Acceptor <=> 2-Methylbut-2-enoyl-CoA + Reduced acceptor (R03172, EC 1.3.8.7). Catalysed by acyl-CoA dehydrogenase: carC, mmgC_3.
2-Methylbut-2-enoyl-CoA => (2S,3S)-3-Hydroxy-2-methylbutanoyl-CoA. (2S,3S)-3-Hydroxy-2-methylbutanoyl-CoA <=> 2-Methylbut-2-enoyl-CoA + H2O (R04204, EC 4.2.1.17). Catalysed by enoyl-CoA hydratase: echA8_2 (sphantq_03031); 3-hydroxyacyl-CoA dehydrogenase / enoyl-CoA hydratase / 3-hydroxybutyryl-CoA epimerase: fadJ_1 (sphantq_03024), fadJ_2 (sphantq_03838).
(2S,3S)-3-Hydroxy-2-methylbutanoyl-CoA <=> 2-Methylacetoacetyl-CoA. (2S,3S)-3-Hydroxy-2-methylbutanoyl-CoA + NAD+ <=> 2-Methylacetoacetyl-CoA + NADH + H+ (R04203, EC 1.1.1.35). Catalysed by 3-hydroxyacyl-CoA dehydrogenase / enoyl-CoA hydratase / 3-hydroxybutyryl-CoA epimerase: fadJ_1, fadJ_2.
2-Methylacetoacetyl-CoA => Propanoyl-CoA + Acetyl-CoA. Propanoyl-CoA + Acetyl-CoA <=> CoA + 2-Methylacetoacetyl-CoA (R00927, EC 2.3.1.16). Catalysed by acetyl-CoA acyltransferase: fadA_3 (sphantq_03260).
Acetyl-CoA <=> Acetoacetyl-CoA. 2 Acetyl-CoA <=> CoA + Acetoacetyl-CoA (R00238, EC 2.3.1.16, 2.3.1.9). Catalysed by acetyl-CoA C-acetyltransferase: bktB_1 (sphantq_00647), fadA_2 (sphantq_03025), sphantq_03265, fadA_5 (sphantq_03350); acetyl-CoA acyltransferase: fadA_3.
2-Methylpropanoyl-CoA => 2-Methylprop-2-enoyl-CoA. 2-Methylpropanoyl-CoA + Acceptor <=> 2-Methylprop-2-enoyl-CoA + Reduced acceptor (R02661, EC 1.3.8.7). Catalysed by acyl-CoA dehydrogenase: carC, mmgC_3.
2-Methylprop-2-enoyl-CoA => (S)-3-Hydroxyisobutyryl-CoA. 2-Methylprop-2-enoyl-CoA + H2O <=> (S)-3-Hydroxyisobutyryl-CoA (R04224, EC 4.2.1.17). Catalysed by enoyl-CoA hydratase: echA8_2; 3-hydroxyacyl-CoA dehydrogenase / enoyl-CoA hydratase / 3-hydroxybutyryl-CoA epimerase: fadJ_1, fadJ_2.
(S)-3-Hydroxyisobutyrate <=> (S)-Methylmalonate semialdehyde. (S)-3-Hydroxyisobutyrate + NAD+ <=> (S)-Methylmalonate semialdehyde + NADH + H+ (R05066, EC 1.1.1.31). Catalysed by 3-hydroxyisobutyrate dehydrogenase: mmsB (sphantq_03034).
(S)-Methylmalonate semialdehyde => Methylmalonate. (S)-Methylmalonate semialdehyde + NAD+ + H2O <=> Methylmalonate + NADH + H+ (R03869, EC 1.2.1.3). Catalysed by aldehyde dehydrogenase (NAD+): betB (sphantq_03240), puuC (sphantq_03963), geoB (sphantq_04024).
3-Methylcrotonyl-CoA <=> 3-Hydroxyisovaleryl-CoA. 3-Hydroxyisovaleryl-CoA <=> 3-Methylcrotonyl-CoA + H2O (R04137, EC 4.2.1.17). Catalysed by enoyl-CoA hydratase: echA8_2; 3-hydroxyacyl-CoA dehydrogenase / enoyl-CoA hydratase / 3-hydroxybutyryl-CoA epimerase: fadJ_1, fadJ_2.
Acetoacetate <=> Acetoacetyl-CoA. Succinyl-CoA + Acetoacetate <=> Succinate + Acetoacetyl-CoA (R00410, EC 2.8.3.5). Catalysed by 3-oxoacid CoA-transferase subunit A: scoA_1 (sphantq_02658), scoA_2 (sphantq_03332), scoA_3 (sphantq_04437); 3-oxoacid CoA-transferase subunit B: scoB_1 (sphantq_02660), scoB_2 (sphantq_03333).
L-Valine <=> 3-Methyl-2-oxobutanoic acid. L-Valine + 2-Oxoglutarate <=> 3-Methyl-2-oxobutanoic acid + L-Glutamate (R01214, EC 2.6.1.42). Catalysed by branched-chain amino acid aminotransferase: ilvE.
2-Methyl-3-oxopropanoate => Propanoyl-CoA. 2-Methyl-3-oxopropanoate + CoA + NAD+ <=> Propanoyl-CoA + CO2 + NADH + H+ (R00922, EC 1.2.1.27). Catalysed by malonate-semialdehyde dehydrogenase (acetylating) / methylmalonate-semialdehyde dehydrogenase: bauC (sphantq_04118).
L-Isoleucine <=> (S)-3-Methyl-2-oxopentanoic acid. L-Isoleucine + 2-Oxoglutarate <=> (S)-3-Methyl-2-oxopentanoic acid + L-Glutamate (R02199, EC 2.6.1.42). Catalysed by branched-chain amino acid aminotransferase: ilvE.
